Fructose and Mannose Metabolism in an organism that the file does not name
Subsystem of OptFlux repository model iCG230, a genome-scale metabolic model of an organism that the file does not name. It holds 2 reactions and 2 genes.

1. ketohexokinase, EC 2.7.1.3
   D-Fructose_C6H12O6 + ATP_C10H12N5O13P3 → D-Fructose 1-phosphate_C6H11O9P + ADP_C10H12N5O10P2 + H+_H  (cytosol)
   Genes: BPLAN_006
   Evidence: PMID 19880743

2. triokinase, EC 2.7.1.28
   ATP_C10H12N5O13P3 + D-Glyceraldehyde_C3H6O3 → ADP_C10H12N5O10P2 + Glyceraldehyde 3-phosphate_C3H5O6P + H+_H  (cytosol)
   Genes: BPLAN_181
   Evidence: PMID 19880743

Genes: BPLAN_006, BPLAN_181